One subsystem of AGORA2 Escherichia coli DEC4B, a genome-scale metabolic model of Escherichia coli DEC4B, version 2.01: 16 reactions and 31 genes.

1. ADP:alpha-D-aldose-1-phosphate adenylyltransferase
   ADP + beta-L-Aldose 1-phosphate <-> ADP-aldose + phosphate  (cytosol)
   Genes: WP_001090366.1

2. Amide hydrolase
   Amide + H2O <-> R total + Ammonium  (cytosol)
   Genes: BC31_RS03675 or WP_001301638.1

3. cyclic 2,3-diphosphoglycerate synthase
   2,3-bisphosphonato-D-glycerate(5-) + ATP + H+ <-> ADP + Cyclic 2,3-bisphospho-D-glycerate + phosphate  (cytosol)
   Genes: BC31_RS10355 or WP_001219242.1

4. D-Glyceraldehyde 3-phosphate phosphatase
   L-arginine + Glyceraldehyde 3-phosphate <-> H+ + L-N2-(2-Carboxyethyl)arginine + phosphate  (cytosol)
   Genes: WP_000357265.1 or BC31_RS08110

5. Carboxylic Acid Dissociation, EC 4.2.1.1
   CO2 + H2O <-> H+ + Bicarbonate  (cytosol)
   Genes: (BC31_RS00900 or WP_000658652.1 or BC31_RS24810) or WP_000651595.1

6. Peptidylproline Cis-Trans-Isomerase, EC 5.2.1.8
   Peptidylproline-(Omega=0) <-> Peptidylproline-(Omega=180)  (cytosol)
   Genes: WP_000861334.1

7. Aminoacyl-tRNA Aminoacylhydrolase, EC 3.1.1.29
   N-Substituted-Aminoacyl-tRNA + H2O -> N-Substituted-Amino-Acid + tRNA  (cytosol)
   Genes: BC31_RS04370

8. S-Adenosyl-L-Methionine:2- (3-Carboxy-3-Aminopropyl)-L-Histidine Methyltransferase, EC 2.1.1.98
   Peptide-2-[3-Carboxy-3-(Methylammonio)Propyl]-L-Histidine + S-Adenosyl-L-homocysteine + H+ <-> Peptide-2-(3-Carboxy-3-Aminopropyl)-L-Histidine + S-Adenosyl-L-methionine  (cytosol)
   Genes: BC31_RS20785 or WP_000068725.1 or WP_000838077.1

9. alcohol:NAD+ oxidoreductase
   2-Hydroxymethylnaphthalene + NAD+ <-> 2-Naphthaldehyde + H+ + NADH  (cytosol)
   Genes: BC31_RS24870 or BC31_RS06140 or BC31_RS02085 or BC31_RS00720 or BC31_RS18075

10. alcohol:NAD+ oxidoreductase
   1-Hydroxymethylnaphthalene + NAD+ <-> 1-Naphthaldehyde + H+ + NADH  (cytosol)
   Genes: BC31_RS18075 or BC31_RS02085 or BC31_RS00720 or BC31_RS06140 or BC31_RS24870

11. Orthophosphoric-monoester phosphohydrolase (alkaline optimum)
   H2O + Phosphate monoester <-> H+ + alcohol + phosphate  (cytosol)
   Genes: WP_000114286.1 or WP_000985542.1

12. NAD+:peptide-diphthamide N-(ADP-D-ribosyl)transferase
   NAD+ + Peptide diphthamide <-> H+ + Nicotinamide + Peptide N-(ADP-D-ribosyl)diphthamide  (cytosol)
   Genes: BC31_RS01605 or WP_000477811.1

13. primary_alcohol:NAD+ oxidoreductase
   Primary alcohol + NAD+ <-> Aldehyde + H+ + NADH  (cytosol)
   Genes: BC31_RS06140 or BC31_RS24870 or BC31_RS02085 or BC31_RS00720 or BC31_RS18075

14. [Acetyl-CoA carboxylase] phosphate phosphohydrolase
   [Acetyl-CoA carboxylase] phosphate + H2O <-> [Acetyl-CoA carboxylase] + H+ + phosphate  (cytosol)
   Genes: WP_000057871.1 or WP_000482901.1

15. Peroxidase (Multiple Substrates), EC 1.11.1.21, 1.11.1.6, 1.11.1.7
   Hydrogen peroxide + methanol -> formaldehyde + 2 H2O  (cytosol)
   Genes: (BC31_RS03745 or BC31_RS16150 or BC31_RS04885 or WP_000488340.1) or (BC31_RS04885 or BC31_RS03745)

16. Secondary_alcohol:NAD+ oxidoreductase
   Secondary alcohol + NAD+ <-> H+ + Ketone + NADH  (cytosol)
   Genes: BC31_RS06140 or BC31_RS24870 or BC31_RS02085 or BC31_RS00720 or BC31_RS18075

Genes: WP_001090366.1, BC31_RS03675, WP_001301638.1, BC31_RS10355, WP_001219242.1, WP_000357265.1, BC31_RS08110, BC31_RS00900, WP_000658652.1, BC31_RS24810, WP_000651595.1, WP_000861334.1, BC31_RS04370, BC31_RS20785, WP_000068725.1, WP_000838077.1, BC31_RS24870, BC31_RS06140, BC31_RS02085, BC31_RS00720, BC31_RS18075, WP_000114286.1, WP_000985542.1, BC31_RS01605, WP_000477811.1, WP_000057871.1, WP_000482901.1, BC31_RS03745, BC31_RS16150, BC31_RS04885, WP_000488340.1

Subsystem: Miscellaneous